Exchange and demand reactions in Campylobacter jejuni subsp. jejuni
Subsystem of Campylobacter jejuni subsp. jejuni CF93-6 (ModelSEED/ProjectNotebooks), a genome-scale metabolic model of Campylobacter jejuni subsp. jejuni. It holds 45 reactions.

Boundary reactions, extracellular space, both ways: NH3; 2-Oxoglutarate; L-methionine R-oxide; Sulfate; CO2; Spermidine; Molybdate; Nicotinamide ribonucleotide; Hg2+; L-Lactate; L-Isoleucine; K+; L-Leucine; Phosphate; O2; L-Methionine S-oxide; L-Methionine; Urea; L-Proline; Thiamin; Cl-; fe3; Succinate; H2O; Zn2+; L-Asparagine; Cu2+; L-Valine; Mg; Co2+; Cd2+; D-Glucose; Pb; Na+; Galactose; Ca2+; Fumarate; Fe2+; L-Malate; H+; Mn2+; D-Methionine; L-Aspartate; L-Serine.

Boundary reactions, cytosol, both ways: Biomass.